Phenylalanine metabolism - Pseudomonas aeruginosa PAO1-VE13
KEGG pathway paev00360
Organism: Pseudomonas aeruginosa PAO1-VE13 (Prokaryotes > Bacteria > other Gammaproteobacteria > Pseudomonas)
The steps and any description are KEGG's general ones. This genome's genes are matched to them by orthology.
Class: Metabolism > Amino acid metabolism

## Reactions
2-(1,2-Epoxy-1,2-dihydrophenyl)acetyl-CoA <=> 2-Oxepin-2(3H)-ylideneacetyl-CoA (R09837, EC 5.3.3.18). Catalysed by 2-(1,2-epoxy-1,2-dihydrophenyl)acetyl-CoA isomerase: N297_5152.
3-Oxo-5,6-dehydrosuberyl-CoA => 5-Carboxy-2-pentenoyl-CoA. 3-Oxo-5,6-dehydrosuberyl-CoA + CoA <=> 5-Carboxy-2-pentenoyl-CoA + Acetyl-CoA (R09839, EC 2.3.1.223). Catalysed by 2-(1,2-epoxy-1,2-dihydrophenyl)acetyl-CoA isomerase: N297_5152.
5-Carboxy-2-pentenoyl-CoA => (3S)-3-Hydroxyadipyl-CoA. 5-Carboxy-2-pentenoyl-CoA + H2O <=> (3S)-3-Hydroxyadipyl-CoA (R06942, EC 4.2.1.17). Catalysed by enoyl-CoA hydratase: N297_1674, N297_3715.
(3S)-3-Hydroxyadipyl-CoA => 3-Oxoadipyl-CoA. (3S)-3-Hydroxyadipyl-CoA + NAD+ <=> 3-Oxoadipyl-CoA + NADH + H+ (R06941, EC 1.1.1.157). Catalysed by 3-hydroxybutyryl-CoA dehydrogenase: N297_1673, N297_3714.
Phenylpyruvate <=> L-Phenylalanine. L-Phenylalanine + 2-Oxoglutarate <=> Phenylpyruvate + L-Glutamate (R00694, EC 2.6.1.1, 2.6.1.57, 2.6.1.9). Catalysed by aspartate aminotransferase: N297_898; histidinol-phosphate aminotransferase: N297_2603, hisC (N297_3276), hisC (N297_4592); aromatic-amino-acid transaminase: N297_3252.
D-Phenylalanine => Phenylpyruvate. D-Phenylalanine + H2O + Quinone <=> Phenylpyruvate + Ammonia + Hydroquinone (R01374, EC 1.4.5.1). Catalysed by D-amino-acid dehydrogenase: N297_5257, N297_5484.
Phenylpyruvate => 2-Hydroxyphenylacetate. Phenylpyruvate + Oxygen <=> 2-Hydroxyphenylacetate + CO2 (R01372, EC 1.13.11.27). Catalysed by 4-hydroxyphenylpyruvate dioxygenase: hppD (N297_893).
Phenylacetaldehyde <=> Phenylacetic acid. Phenylacetaldehyde + NAD+ + H2O <=> Phenylacetic acid + NADH + H+ (R02536, EC 1.2.1.39). Catalysed by phenylacetaldehyde dehydrogenase: N297_4203.
2-Phenylacetamide => Phenylacetic acid. 2-Phenylacetamide + H2O <=> Phenylacetic acid + Ammonia (R02540, EC 3.5.1.4). Catalysed by amidase: N297_208, amiE (N297_3485), N297_4295, N297_4484, N297_725.
L-Phenylalanine => N-Acetyl-L-phenylalanine. Acetyl-CoA + L-Phenylalanine <=> CoA + N-Acetyl-L-phenylalanine (R00693, EC 2.3.1.53). Catalysed by L-phenylalanine/L-methionine N-acetyltransferase: N297_1418.
Phenethylamine <=> Phenylacetaldehyde. Phenethylamine + Oxygen + H2O <=> Phenylacetaldehyde + Ammonia + Hydrogen peroxide (R02613, EC 1.4.3.4). Catalysed by monoamine oxidase: N297_432.
L-Phenylalanine => L-Tyrosine. Tetrahydrobiopterin + L-Phenylalanine + Oxygen <=> Dihydrobiopterin + L-Tyrosine + H2O (R01795, EC 1.14.16.1). Catalysed by phenylalanine-4-hydroxylase: phhA (N297_900).

## Compounds on the reference map, across all species
Pyruvate; Acetyl-CoA; Succinate; L-Phenylalanine; L-Tyrosine; Acetaldehyde; Succinyl-CoA; Fumarate; Phenylpyruvate; trans-Cinnamate; Benzoyl-CoA; Phenylacetyl-CoA; 2-Hydroxy-2,4-pentadienoate; Phenylacetaldehyde; 4-Hydroxyphenylacetate; 3-(2-Hydroxyphenyl)propanoate; trans-2-Hydroxycinnamate; alpha-Oxo-benzeneacetic acid; 3-Oxoadipyl-CoA; D-Phenylalanine; 2-Phenylacetamide; 2-Hydroxy-3-phenylpropenoate; N-Acetyl-L-phenylalanine; 4-Hydroxy-2-oxopentanoate; 3-(2,3-Dihydroxyphenyl)propanoate; Phenylacetylglutamine; 2-Hydroxy-6-oxonona-2,4-diene-1,9-dioate; Phenethylamine; 3-Hydroxyphenylacetate; Phenylacetylglycine; Phenyllactate; Phenylpropanoate; 2-Hydroxyphenylacetate; Phenylethyl alcohol; 2,6-Dihydroxyphenylacetate; Phenylacetic acid; 3-(3-Hydroxyphenyl)propanoic acid; cis-3-(Carboxy-ethyl)-3,5-cyclo-hexadiene-1,2-diol; trans-3-Hydroxycinnamate; cis-3-(3-Carboxyethenyl)-3,5-cyclohexadiene-1,2-diol; trans-2,3-Dihydroxycinnamate; 2-Hydroxy-6-ketononatrienedioate; 5-Carboxy-2-pentenoyl-CoA; (3S)-3-Hydroxyadipyl-CoA; Phenylglyoxylyl-CoA; 3-Oxo-5,6-dehydrosuberyl-CoA; 3-Oxo-5,6-dehydrosuberyl-CoA semialdehyde; 2-Oxepin-2(3H)-ylideneacetyl-CoA; 2-(1,2-Epoxy-1,2-dihydrophenyl)acetyl-CoA; Polyporic acid

## Related pathways
Glycolysis / Gluconeogenesis; Citrate cycle (TCA cycle); Tyrosine metabolism; Benzoate degradation; Phenylalanine, tyrosine and tryptophan biosynthesis; Styrene degradation
